Pathway: Bacterial secretion system - Pantoea sp. PSNIH2
KEGG pathway panp03070
Organism: Pantoea sp. PSNIH2 (Prokaryotes > Bacteria > Enterobacteria > Pantoea)
Derived from the reference map by orthology, which does not show that the pathway is active here.
Class: Environmental Information Processing > Membrane transport

Genes
* PSNIH2_01240: membrane protein [K12340]
* PSNIH2_17530: hypothetical protein [K12340]
* PSNIH2_15385: hypothetical protein [K04056]
* PSNIH2_15335: secretin [K03219]
* PSNIH2_15315: type III secretion protein [K03222]
* ssaR (PSNIH2_15370): type III secretion system protein SsaR [K03226]
* PSNIH2_15365: type III secretory protein EscS [K03227]
* PSNIH2_15360: type III secretion system protein [K03228]
* PSNIH2_15355: type III secretion system protein [K03229]
* PSNIH2_15400: type III secretion protein HrpI [K03230]
* fliI (PSNIH2_15390): ATP synthase [K03224; EC 7.4.2.8]
* PSNIH2_15375: hypothetical protein [K03225]
* PSNIH2_15325: hypothetical protein [K03223]
* secD (PSNIH2_12825): preprotein translocase subunit SecD [K03072]
* PSNIH2_12820: preprotein translocase subunit SecF [K03074]
* secE (PSNIH2_19410): preprotein translocase subunit SecE [K03073]
* secG (PSNIH2_15855): preprotein translocase subunit SecG [K03075]
* secY (PSNIH2_19255): preprotein translocase subunit SecY [K03076]
* yajC (PSNIH2_12830): preprotein translocase subunit YajC [K03210]
* PSNIH2_17585: membrane protein insertase [K03217]
* secA (PSNIH2_14405): preprotein translocase subunit SecA [K03070; EC 7.4.2.8]
* PSNIH2_14410: hypothetical protein [K13301]
* PSNIH2_18615: cell division protein FtsY [K03110]
* PSNIH2_16975: preprotein translocase subunit SecB [K03071]
* PSNIH2_02605: signal recognition particle [K03106; EC 3.6.5.4]
* PSNIH2_16350: hypothetical protein [K03116]
* PSNIH2_16340: twin-arginine protein translocation system subunit TatC [K03118]
* tatE (PSNIH2_12330): preprotein translocase subunit SecE [K03425]
* PSNIH2_19810: traL protein [K03194]
* PSNIH2_19820: conjugal transfer protein TraM [K03197]
* PSNIH2_19825: type IV secretory pathway, VirB3 component [K03198]
* PSNIH2_19845: type IV secretion system protein [K03200]
* PSNIH2_19865: conjugal transfer protein TraO [K03204]
* PSNIH2_19855: conjugal transfer protein TraD [K03201]
* PSNIH2_19860: type IV secretion of T-DNA VirB8 [K03203]
* PSNIH2_19830: conjugal transfer protein TraB [K03199; EC 7.4.2.8]
* PSNIH2_19875: conjugal transfer protein TraG [K03196; EC 7.4.2.8]
* PSNIH2_14965: type IV secretion protein Rhs [K11904]
* PSNIH2_03595: hypothetical protein [K11903]
* PSNIH2_10225: hypothetical protein [K11903]
* PSNIH2_15025: hypothetical protein [K11903]
* PSNIH2_18080: hypothetical protein [K11903]
* PSNIH2_18365: hypothetical protein [K11903]
* PSNIH2_15085: Type VI secretion lipoprotein/VasD [K11906]
* PSNIH2_09125: type VI secretion system protein ImpL [K11891]
* PSNIH2_15070: type VI secretion system protein ImpL [K11891]
* PSNIH2_09120: membrane protein [K11892]
* PSNIH2_15075: hypothetical protein [K11892]
* PSNIH2_14980: molecular chaperone [K11907]
